Taurine and hypotaurine metabolism in Gardnerella vaginalis HMP9231
Subsystem of 1009464.3 (emmamglass/bacterialvaginosis_interactions), a genome-scale metabolic model of Gardnerella vaginalis HMP9231. It holds 3 reactions and 2 genes.
The model file names no subsystems; reactions are grouped by the subsystem or pathway that their identifiers have in BiGG, VMH, KEGG or MetaCyc, so a group may be only a fragment of its pathway.
Identifiers like gvh:HMPREF9231_0976 are KEGG genes, often of other species, which seem to stand in for this genome's matching genes.

1. Acetate Kinase (Ec:2.7.2.1) (rxn34299_c), EC 2.7.2.15
   ATP + Acetate <-> Acetylphosphate + ADP  (cytosol)
   Genes: gvh:HMPREF9231_0976

2. Acetyl-Coa:Phosphate Acetyltransferase (rxn34298_c), EC 2.3.1.8
   Phosphate + Acetyl-CoA <-> CoA + Acetylphosphate  (cytosol)
   Genes: gvh:HMPREF9231_0975

3. Cysteamine:oxygen oxidoreductase (rxn01785_c), EC 1.13.11.19
   Cysteamine + O2 <-> Hypotaurine + H+  (cytosol)